A KEGG organism pathway
Organism: Streptomyces sp. HU2014 (Prokaryotes > Bacteria > Actinomycetota > Streptomyces)
Derived from the reference map by orthology, which does not show that the pathway is active here.
Only part of this genome's gene assignments is listed here.

## Reaction sequence 1 (genes listed for only part of it)
1. D-Fructose 6-phosphate => D-Glucosamine 6-phosphate. Reaction R00768.
2. D-Glucosamine 6-phosphate => alpha-D-Glucosamine 1-phosphate. Reaction R02060.
3. alpha-D-Glucosamine 1-phosphate => N-Acetyl-alpha-D-glucosamine 1-phosphate. Acetyl-CoA + alpha-D-Glucosamine 1-phosphate <=> CoA + N-Acetyl-alpha-D-glucosamine 1-phosphate (R05332, EC 2.3.1.157). Catalysed by bifunctional UDP-N-acetylglucosamine pyrophosphorylase / glucosamine-1-phosphate N-acetyltransferase: glmU (M1P56_02410).
4. N-Acetyl-alpha-D-glucosamine 1-phosphate => UDP-N-acetyl-alpha-D-glucosamine. UTP + N-Acetyl-alpha-D-glucosamine 1-phosphate <=> Diphosphate + UDP-N-acetyl-alpha-D-glucosamine (R00416, EC 2.7.7.23). Catalysed by bifunctional UDP-N-acetylglucosamine pyrophosphorylase / glucosamine-1-phosphate N-acetyltransferase: glmU.

## Further reactions
- dTDP-glucose => dTDP-4-oxo-6-deoxy-D-glucose. dTDP-glucose <=> dTDP-4-oxo-6-deoxy-D-glucose + H2O (R06513, EC 4.2.1.46). Catalysed by dTDP-glucose 4,6-dehydratase: rfbB (M1P56_24960).
- D-Mannose 1-phosphate => GDP-mannose. GTP + D-Mannose 1-phosphate <=> Diphosphate + GDP-mannose (R00885, EC 2.7.7.13). Catalysed by mannose-1-phosphate guanylyltransferase: M1P56_02890.
- D-Glucose 1-phosphate => UDP-glucose. UTP + D-Glucose 1-phosphate <=> Diphosphate + UDP-glucose (R00289, EC 2.7.7.9). Catalysed by UTP--glucose-1-phosphate uridylyltransferase: galU (M1P56_02070).
- dTDP-3-amino-3,6-dideoxy-D-glucose => dTDP-D-mycaminose. dTDP-3-amino-3,6-dideoxy-D-glucose + 2 S-Adenosyl-L-methionine <=> dTDP-D-mycaminose + 2 S-Adenosyl-L-homocysteine + 2 H+ (R06439, EC 2.1.1.235). Catalysed by dTDP-3-amino-3,6-dideoxy-alpha-D-glucopyranose N,N-dimethyltransferase: M1P56_24900.
- alpha-D-Galactose => alpha-D-Galactose 1-phosphate. ATP + alpha-D-Galactose <=> ADP + alpha-D-Galactose 1-phosphate (R01092, EC 2.7.1.6). Catalysed by galactokinase: galK (M1P56_02360).
- UDP-N-acetyl-alpha-D-glucosamine <=> UDP-N-acetyl-D-mannosamine (R00420, EC 5.1.3.14). Catalysed by UDP-N-acetylglucosamine 2-epimerase (non-hydrolysing): wecB (M1P56_04595), wecB (M1P56_07010).
- alpha-D-Glucose 6-phosphate <=> D-Fructose 6-phosphate (R13199, EC 5.3.1.9). Catalysed by glucose-6-phosphate isomerase: pgi (M1P56_07350).
- D-Fructose => D-Fructose 6-phosphate. ATP + D-Fructose <=> ADP + D-Fructose 6-phosphate (R00760, EC 2.7.1.4). Catalysed by fructokinase: M1P56_07275.

Name of this pathway: Biosynthesis of nucleotide sugars - Streptomyces sp. HU2014
KEGG pathway sthu01250
Class: Pathway map

## Modules complete in this genome
- UDP-Gal biosynthesis, Gal => UDP-Gal (M00554)
- UDP-GlcNAc biosynthesis, prokaryotes, Fru-6P => UDP-GlcNAc (M00909)
- UDP-MurNAc biosynthesis, Fru-6P => UDP-MurNAc (M00995)
- GDP-Man biosynthesis, Fru-6P => GDP-Man (M01000)
